Porphyrin and chlorophyll metabolism in an organism or community that the file does not name
Subsystem of bin26.mdl (vicru93/Community-scale-metabolic-modelling-in-AD), a genome-scale metabolic model of an organism or community that the file does not name. It holds 26 reactions and 44 genes.
The model file names no subsystems; reactions are grouped by the subsystem or pathway that their identifiers have in BiGG, VMH, KEGG or MetaCyc, so a group may be only a fragment of its pathway.

1. 5-aminolevulinate hydro-lyase (adding 5-aminolevulinate and cyclizing; porphobilinogen-forming), EC 4.2.1.24
   2 5-Aminolevulinate → 2 H2O + H+ + Porphobilinogen  (cytosol)
   Genes: bin26.fa_assembly.RAST.CDS.1105 and bin26.fa_assembly.RAST.CDS.1105_mRNA
   Rhea 24067; KEGG R00036; MetaNetX MNXR103095

2. porphobilinogen:(4-[2-carboxyethyl]-3-[carboxymethyl]pyrrol-2-yl)methyltransferase (hydrolysing), EC 2.5.1.61, 4.3.1.8
   H2O + 4 Porphobilinogen → 4 NH3 + Hydroxymethylbilane  (cytosol)
   Genes: bin26.fa_assembly.RAST.CDS.13 and bin26.fa_assembly.RAST.CDS.13_mRNA
   Rhea 13188, 13186; KEGG R00084; MetaNetX MNXR100658

3. Hydroxymethylbilane hydro-lyase(cyclizing), EC 4.2.1.75
   Hydroxymethylbilane ⇌ H2O + UroporphyrinogenIII  (cytosol)
   Genes: bin26.fa_assembly.RAST.CDS.73
   Rhea 18968; KEGG R03165; MetaNetX MNXR105139

4. L-threonine-O-3-phosphate carboxy-lyase, EC 4.1.1.81
   H+ + L-Threonine phosphate → CO2 + (R)-1-Aminopropan-2-yl phosphate  (cytosol)
   Genes: bin26.fa_assembly.RAST.CDS.601_mRNA and bin26.fa_assembly.RAST.CDS.601
   Rhea 11495, 11493; KEGG R06530; MetaNetX MNXR104843

5. adenosylcobyric acid:(R)-1-aminopropan-2-yl phosphate ligase, EC 6.3.1.10
   ATP + (R)-1-Aminopropan-2-yl phosphate + Adenosylcobyric acid → ADP + Phosphate + H+ + Adenosyl cobinamide phosphate  (cytosol)
   Genes: bin26.fa_assembly.RAST.CDS.977 and bin26.fa_assembly.RAST.CDS.977_mRNA
   Rhea 21899, 21897; KEGG R06529; MetaNetX MNXR95439

6. Adenosyl cobinamide phosphate guanyltransferase, EC 2.7.7.62
   GTP + Adenosyl cobinamide phosphate → PPi + H+ + Adenosylcobinamide-GDP  (cytosol)
   Genes: bin26.fa_assembly.RAST.CDS.444
   Rhea 22715; KEGG R05222; MetaNetX MNXR95216

7. Adenosylcobalamin 5'-phosphate synthase, EC 2.7.8.26
   alpha-Ribazole + Adenosylcobinamide-GDP ⇌ H+ + GMP + Calomide  (cytosol)
   Genes: bin26.fa_assembly.RAST.CDS.254 and bin26.fa_assembly.RAST.CDS.254_mRNA
   Rhea 16052; KEGG R05223; MetaNetX MNXR125857

8. (S)-4-Amino-5-oxopentanoate 4,5-aminomutase, EC 5.4.3.8
   5-Aminolevulinate ⇌ L-Glutamate1-semialdehyde  (cytosol)
   Genes: bin26.fa_assembly.RAST.CDS.1104_mRNA and bin26.fa_assembly.RAST.CDS.1104
   Rhea 14266, 14268; KEGG R02272; MetaNetX MNXR99850

9. adenosylcobyric acid synthase (glutamine-hydrolysing), EC 6.3.5.10
   4 H2O + 4 ATP + 4 L-Glutamine + Adenosyl cobyrinate diamide → 4 ADP + 4 Phosphate + 4 L-Glutamate + 4 H+ + Adenosylcobyric acid  (cytosol)
   Genes: bin26.fa_assembly.RAST.CDS.2519 and bin26.fa_assembly.RAST.CDS.2519_mRNA
   Rhea 23259; KEGG R05225; MetaNetX MNXR95441, MNXR109403

10. adenosylcobinamide amidohydrolase, EC 3.5.1.90
   1-Aminopropan-2-ol + Adenosylcobyric acid ⇌ H2O + Adenosyl cobinamide  (cytosol)
   Genes: bin26.fa_assembly.RAST.CDS.1169_mRNA and bin26.fa_assembly.RAST.CDS.1169
   Rhea 23507; KEGG R05226; MetaNetX MNXR95464, MNXR138016

11. Adenosyl cobinamide kinase, EC 2.7.1.156
   ATP + Adenosyl cobinamide → ADP + H+ + Adenosyl cobinamide phosphate  (cytosol)
   Rhea 15772, 15770; KEGG R05221; MetaNetX MNXR95465

12. adenosylcobyric acid:(R)-1-aminopropan-2-ol ligase (ADP-forming), EC 6.3.1.10
   ATP + 1-Aminopropan-2-ol + Adenosylcobyric acid → ADP + Phosphate + H+ + Adenosyl cobinamide  (cytosol)
   Genes: bin26.fa_assembly.RAST.CDS.977 and bin26.fa_assembly.RAST.CDS.977_mRNA
   Rhea 12575; KEGG R07302; MetaNetX MNXR138015, MNXR95438

13. S-Adenosyl-L-methionine:1-precorrin-6Y C5,15-methyltransferase (C-12-decarboxylating), EC 2.1.1.132
   2 S-Adenosyl-L-methionine + Precorrin 6B → CO2 + 2 S-Adenosyl-homocysteine + 2 H+ + Precorrin 8  (cytosol)
   Genes: bin26.fa_assembly.RAST.CDS.15_mRNA and bin26.fa_assembly.RAST.CDS.15
   Rhea 17480, 17478; KEGG R05149; MetaNetX MNXR109355

14. cobalt-precorrin-4 methyltransferase, EC 2.1.1.133
   S-Adenosyl-L-methionine + Cobalt-precorrin 4 ⇌ S-Adenosyl-homocysteine + H+ + Cobalt-precorrin 5  (cytosol)
   Genes: bin26.fa_assembly.RAST.CDS.17_mRNA and bin26.fa_assembly.RAST.CDS.17
   Rhea 26280; KEGG R05810; MetaNetX MNXR96864, MNXR96834

15. S-adenosyl-L-methionine:cobalt-precorrin-5B (C1)-methyltransferase, EC 2.1.1.195
   S-Adenosyl-L-methionine + Cobalt-precorrin 5B ⇌ S-Adenosyl-homocysteine + H+ + Cobalt-precorrin 6  (cytosol)
   Genes: bin26.fa_assembly.RAST.CDS.21 and bin26.fa_assembly.RAST.CDS.21_mRNA
   Rhea 26286, 26288; KEGG R07773; MetaNetX MNXR96835, MNXR122471

16. precorrin-3B C17-methyltransferase, EC 2.1.1.131
   S-Adenosyl-L-methionine + Cobalt-precorrin 3 ⇌ S-Adenosyl-homocysteine + Cobalt-precorrin 4  (cytosol)
   Genes: bin26.fa_assembly.RAST.CDS.19 and bin26.fa_assembly.RAST.CDS.19_mRNA
   Rhea 26274, 26276; KEGG R05809; MetaNetX MNXR96833

17. S-adenosyl-L-methionine:cobalt-factor-II C20-methyltransferase, EC 2.1.1.151
   S-Adenosyl-L-methionine + Cobalt-precorrin 2 ⇌ S-Adenosyl-homocysteine + H+ + Cobalt-factor III  (cytosol)
   Genes: bin26.fa_assembly.RAST.CDS.16 and bin26.fa_assembly.RAST.CDS.16_mRNA
   Rhea 18000; KEGG R05808; MetaNetX MNXR137899, MNXR109852

18. cobalt-precorrin 5A acylhydrolase, EC 3.7.1.12
   H2O + Cobalt-precorrin 5 ⇌ Acetaldehyde + Cobalt-precorrin 5B  (cytosol)
   Genes: bin26.fa_assembly.RAST.CDS.18 and bin26.fa_assembly.RAST.CDS.18_mRNA
   Rhea 26284; KEGG R07772; MetaNetX MNXR96836, MNXR135638

19. sirohydrochlorin cobalt-lyase, EC 4.99.1.3
   Co2+ + Sirohydrochlorin ⇌ 2 H+ + Cobalt-precorrin 2  (cytosol)
   Genes: bin26.fa_assembly.RAST.CDS.1611 and bin26.fa_assembly.RAST.CDS.1611_mRNA and bin26.fa_assembly.RAST.CDS.2284 and bin26.fa_assembly.RAST.CDS.2284_mRNA
   Rhea 15896; KEGG R05807; MetaNetX MNXR134594, MNXR109851

20. Nicotinate-nucleotide:dimethylbenzimidazole phospho-D-ribosyltransferase, EC 2.4.2.21
   Nicotinate ribonucleotide + Dimethylbenzimidazole ⇌ H+ + Niacin + alpha-Ribazole 5'-phosphate  (cytosol)
   Genes: bin26.fa_assembly.RAST.CDS.252 and bin26.fa_assembly.RAST.CDS.252_mRNA
   Rhea 11197, 11199; KEGG R04148; MetaNetX MNXR139254, MNXR101979

21. alpha-ribazole 5-phosphate phosphatase, EC 3.1.3.73
   H2O + alpha-Ribazole 5'-phosphate → Phosphate + alpha-Ribazole  (cytosol)
   Rhea 30370, 24459; KEGG R04594; MetaNetX MNXR104116

22. S-adenosyl-L-methionine:precorrin-7 C15-methyltransferase (C-12-decarboxylating), EC 2.1.1.196
   S-Adenosyl-L-methionine + Cobalt-precorrin 7 → CO2 + S-Adenosyl-homocysteine + Cobalt-precorrin 8  (cytosol)
   Genes: bin26.fa_assembly.RAST.CDS.22 and bin26.fa_assembly.RAST.CDS.22_mRNA
   Rhea 34594; KEGG R07775; MetaNetX MNXR96839, MNXR111360

23. precorrin-8X methylmutase, EC 5.4.99.60, 5.4.1.2
   2 H+ + Cobalt-precorrin 8 ⇌ Cobyrinate  (cytosol)
   Genes: bin26.fa_assembly.RAST.CDS.20_mRNA and bin26.fa_assembly.RAST.CDS.20
   Rhea 16212; KEGG R05814; MetaNetX MNXR134595, MNXR96840

24. cobyrinate:L-glutamine amido-ligase (ADP-forming), EC 6.3.5.11
   2 H2O + 2 ATP + 2 L-Glutamine + Cobyrinate → 2 ADP + 2 Phosphate + 2 L-Glutamate + 2 H+ + Cob(II)yrinate diamide  (cytosol)
   Genes: bin26.fa_assembly.RAST.CDS.2116 and bin26.fa_assembly.RAST.CDS.2116_mRNA and bin26.fa_assembly.RAST.CDS.1608 and bin26.fa_assembly.RAST.CDS.1608_mRNA
   Rhea 26292, 26290; KEGG R05815; MetaNetX MNXR135441, MNXR109854

25. S-adenosyl-L-methionine:cobalt-precorrin-7 C5-methyltransferase, EC 2.1.1.289
   S-Adenosyl-L-methionine + Cobalt-precorrin 7 → S-Adenosyl-homocysteine + H+ + Cobalt-precorrin 8  (cytosol)
   Genes: bin26.fa_assembly.RAST.CDS.22 and bin26.fa_assembly.RAST.CDS.22_mRNA
   KEGG R07775

26. ATP:cobinamide Cobeta-adenosyltransferase, EC 2.5.1.17
   ATP + H+ + Cobinamide → Triphosphate + Adenosyl cobinamide  (cytosol)
   Rhea 14728; KEGG R07268; MetaNetX MNXR134792, MNXR110951

Genes: bin26.fa_assembly.RAST.CDS.17_mRNA, bin26.fa_assembly.RAST.CDS.17, bin26.fa_assembly.RAST.CDS.977, bin26.fa_assembly.RAST.CDS.977_mRNA, bin26.fa_assembly.RAST.CDS.13, bin26.fa_assembly.RAST.CDS.13_mRNA, bin26.fa_assembly.RAST.CDS.73, bin26.fa_assembly.RAST.CDS.1105, bin26.fa_assembly.RAST.CDS.1105_mRNA, bin26.fa_assembly.RAST.CDS.601_mRNA, bin26.fa_assembly.RAST.CDS.601, bin26.fa_assembly.RAST.CDS.1104_mRNA, bin26.fa_assembly.RAST.CDS.1104, bin26.fa_assembly.RAST.CDS.2519, bin26.fa_assembly.RAST.CDS.2519_mRNA, bin26.fa_assembly.RAST.CDS.20_mRNA, bin26.fa_assembly.RAST.CDS.20, bin26.fa_assembly.RAST.CDS.18, bin26.fa_assembly.RAST.CDS.18_mRNA, bin26.fa_assembly.RAST.CDS.15_mRNA, bin26.fa_assembly.RAST.CDS.15, bin26.fa_assembly.RAST.CDS.1611, bin26.fa_assembly.RAST.CDS.1611_mRNA, bin26.fa_assembly.RAST.CDS.2284, bin26.fa_assembly.RAST.CDS.2284_mRNA, bin26.fa_assembly.RAST.CDS.21, bin26.fa_assembly.RAST.CDS.21_mRNA, bin26.fa_assembly.RAST.CDS.254, bin26.fa_assembly.RAST.CDS.254_mRNA, bin26.fa_assembly.RAST.CDS.1169_mRNA, bin26.fa_assembly.RAST.CDS.1169, bin26.fa_assembly.RAST.CDS.2116, bin26.fa_assembly.RAST.CDS.2116_mRNA, bin26.fa_assembly.RAST.CDS.1608, bin26.fa_assembly.RAST.CDS.1608_mRNA, bin26.fa_assembly.RAST.CDS.252, bin26.fa_assembly.RAST.CDS.252_mRNA, bin26.fa_assembly.RAST.CDS.19, bin26.fa_assembly.RAST.CDS.19_mRNA, bin26.fa_assembly.RAST.CDS.22, bin26.fa_assembly.RAST.CDS.22_mRNA, bin26.fa_assembly.RAST.CDS.16, bin26.fa_assembly.RAST.CDS.16_mRNA, bin26.fa_assembly.RAST.CDS.444